# Carbon metabolism - Alkalilimnicola ehrlichii
KEGG pathway aeh01200
Organism: Alkalilimnicola ehrlichii (Prokaryotes > Bacteria > other Gammaproteobacteria > Alkalilimnicola)
Genes are placed on KEGG's reference pathway by orthology. The organism may not use every step.
Class: Pathway map

## Reductive pentose phosphate cycle (Calvin cycle) (module M00165, complete in this genome)
Step 1: CO2 + D-Ribulose 1,5-bisphosphate => 3-Phospho-D-glycerate. D-Ribulose 1,5-bisphosphate + CO2 + H2O <=> 2 3-Phospho-D-glycerate (R00024, EC 4.1.1.39). Catalysed by ribulose-bisphosphate carboxylase large chain: Mlg_2836; ribulose-bisphosphate carboxylase small chain: Mlg_2837.
Step 2: 3-Phospho-D-glycerate <=> 3-Phospho-D-glyceroyl phosphate. ATP + 3-Phospho-D-glycerate <=> ADP + 3-Phospho-D-glyceroyl phosphate (R01512, EC 2.7.2.3). Catalysed by phosphoglycerate kinase: Mlg_2842.
Step 3: 3-Phospho-D-glyceroyl phosphate <=> D-Glyceraldehyde 3-phosphate. D-Glyceraldehyde 3-phosphate + Orthophosphate + NAD+ <=> 3-Phospho-D-glyceroyl phosphate + NADH + H+ (R01061, EC 1.2.1.12). Catalysed by glyceraldehyde 3-phosphate dehydrogenase (phosphorylating): Mlg_1514, Mlg_2260, Mlg_2840.
Step 4: D-Glyceraldehyde 3-phosphate <=> Glycerone phosphate (R01015, EC 5.3.1.1). Catalysed by triosephosphate isomerase (TIM): Mlg_1972.
Step 5: D-Glyceraldehyde 3-phosphate + Glycerone phosphate <=> D-Fructose 1,6-bisphosphate. D-Fructose 1,6-bisphosphate <=> Glycerone phosphate + D-Glyceraldehyde 3-phosphate (R01068, EC 4.1.2.13). Catalysed by fructose-bisphosphate aldolase, class II: Mlg_2844; fructose-bisphosphate aldolase, class I: Mlg_2089.
Step 6: D-Fructose 1,6-bisphosphate => D-Fructose 6-phosphate. D-Fructose 1,6-bisphosphate + H2O <=> D-Fructose 6-phosphate + Orthophosphate (R00762, EC 3.1.3.11). Catalysed by fructose-1,6-bisphosphatase I: Mlg_2636.
Step 7: D-Fructose 6-phosphate + D-Glyceraldehyde 3-phosphate <=> D-Erythrose 4-phosphate + D-Xylulose 5-phosphate (R01067, EC 2.2.1.1). Catalysed by transketolase: Mlg_2261, Mlg_2841.
Step 8: D-Erythrose 4-phosphate + Glycerone phosphate => Sedoheptulose 1,7-bisphosphate. Sedoheptulose 1,7-bisphosphate <=> Glycerone phosphate + D-Erythrose 4-phosphate (R01829, EC 4.1.2.13). Catalysed by fructose-bisphosphate aldolase, class II: Mlg_2844; fructose-bisphosphate aldolase, class I: Mlg_2089.
Step 9: From the product of step 7: D-Erythrose 4-phosphate + D-Fructose 6-phosphate <=> Sedoheptulose 7-phosphate + D-Glyceraldehyde 3-phosphate. Sedoheptulose 7-phosphate + D-Glyceraldehyde 3-phosphate <=> D-Erythrose 4-phosphate + D-Fructose 6-phosphate (R08575, EC 2.2.1.2). Catalysed by transaldolase: Mlg_0221.
Step 10: From the product of step 8: Sedoheptulose 1,7-bisphosphate => Sedoheptulose 7-phosphate. Reaction R01845. No gene is listed for this step.
Step 11: Sedoheptulose 7-phosphate + D-Glyceraldehyde 3-phosphate <=> D-Ribose 5-phosphate + D-Xylulose 5-phosphate (R01641, EC 2.2.1.1). Catalysed by transketolase: Mlg_2261, Mlg_2841.
Step 12: D-Ribose 5-phosphate <=> D-Ribulose 5-phosphate (R01056, EC 5.3.1.6). Catalysed by ribose 5-phosphate isomerase A: Mlg_0086.
Step 13: From the product of step 11: D-Xylulose 5-phosphate <=> D-Ribulose 5-phosphate. D-Ribulose 5-phosphate <=> D-Xylulose 5-phosphate (R01529, EC 5.1.3.1). Catalysed by ribulose-phosphate 3-epimerase: Mlg_2834.
Step 14: D-Ribulose 5-phosphate => D-Ribulose 1,5-bisphosphate. ATP + D-Ribulose 5-phosphate <=> ADP + D-Ribulose 1,5-bisphosphate (R01523, EC 2.7.1.19). Catalysed by phosphoribulokinase: Mlg_2833.

## Citrate cycle (TCA cycle, Krebs cycle) (module M00009, complete in this genome)
Step 1: Acetyl-CoA + Oxaloacetate <=> Citrate. Citrate + CoA <=> Acetyl-CoA + H2O + Oxaloacetate (R00351, EC 2.3.3.1, 2.3.3.5). Catalysed by citrate synthase: Mlg_2752; 2-methylcitrate synthase: Mlg_2604.
Step 2: Citrate => Isocitrate. Citrate <=> cis-Aconitate + H2O (R01325, EC 4.2.1.3). Catalysed by aconitate hydratase: Mlg_1454; aconitate hydratase 2 / 2-methylisocitrate dehydratase: Mlg_1453. Then: Isocitrate <=> cis-Aconitate + H2O (R01900, EC 4.2.1.3). Catalysed by aconitate hydratase: Mlg_1454; aconitate hydratase 2 / 2-methylisocitrate dehydratase: Mlg_1453. Alternatively: Citrate <=> Isocitrate (R01324, EC 4.2.1.3). Catalysed by aconitate hydratase: Mlg_1454; aconitate hydratase 2 / 2-methylisocitrate dehydratase: Mlg_1453.
Step 3: Isocitrate => 2-Oxoglutarate. Isocitrate + NADP+ <=> Oxalosuccinate + NADPH + H+ (R01899, EC 1.1.1.42). Catalysed by isocitrate dehydrogenase: Mlg_0262, Mlg_1121. Then: Oxalosuccinate <=> 2-Oxoglutarate + CO2 (R00268, EC 1.1.1.42). Catalysed by isocitrate dehydrogenase: Mlg_0262, Mlg_1121. Alternatively: Isocitrate + NADP+ <=> 2-Oxoglutarate + CO2 + NADPH + H+ (R00267, EC 1.1.1.42). Catalysed by isocitrate dehydrogenase: Mlg_0262, Mlg_1121. Alternatively: Isocitrate + NAD+ <=> 2-Oxoglutarate + CO2 + NADH + H+ (R00709, EC 1.1.1.41). Catalysed by isocitrate dehydrogenase (NAD+): Mlg_0664.
Step 4: 2-Oxoglutarate + Enzyme N6-(lipoyl)lysine => [Dihydrolipoyllysine-residue succinyltransferase] S-succinyldihydrolipoyllysine. 2-Oxoglutarate + Thiamin diphosphate <=> 3-Carboxy-1-hydroxypropyl-ThPP + CO2 (R00621, EC 1.2.4.2). Catalysed by 2-oxoglutarate dehydrogenase E1 component: Mlg_2609. Then: 3-Carboxy-1-hydroxypropyl-ThPP + Enzyme N6-(lipoyl)lysine <=> [Dihydrolipoyllysine-residue succinyltransferase] S-succinyldihydrolipoyllysine + Thiamin diphosphate (R03316, EC 1.2.4.2). Catalysed by 2-oxoglutarate dehydrogenase E1 component: Mlg_2609. Alternatively: 2-Oxoglutarate + Enzyme N6-(lipoyl)lysine <=> [Dihydrolipoyllysine-residue succinyltransferase] S-succinyldihydrolipoyllysine + CO2 (R01700, EC 1.2.4.2). Catalysed by 2-oxoglutarate dehydrogenase E1 component: Mlg_2609.
Step 5: [Dihydrolipoyllysine-residue succinyltransferase] S-succinyldihydrolipoyllysine => Succinyl-CoA + Enzyme N6-(dihydrolipoyl)lysine. Succinyl-CoA + Enzyme N6-(dihydrolipoyl)lysine <=> CoA + [Dihydrolipoyllysine-residue succinyltransferase] S-succinyldihydrolipoyllysine (R02570, EC 2.3.1.61). Catalysed by 2-oxoglutarate dehydrogenase E2 component (dihydrolipoamide succinyltransferase): Mlg_2608.
Step 6: Enzyme N6-(dihydrolipoyl)lysine => Enzyme N6-(lipoyl)lysine. Enzyme N6-(dihydrolipoyl)lysine + NAD+ <=> Enzyme N6-(lipoyl)lysine + NADH + H+ (R07618, EC 1.8.1.4). Catalysed by dihydrolipoyl dehydrogenase: Mlg_0271, Mlg_1181, Mlg_2607.
  Alternative to steps 4-5: 2-Oxoglutarate <=> Succinyl-CoA. 2 Reduced ferredoxin + Succinyl-CoA + CO2 + 2 H+ <=> 2 Oxidized ferredoxin + 2-Oxoglutarate + CoA (R01197, EC 1.2.7.11, 1.2.7.3). Catalysed by 2-oxoglutarate/2-oxoacid ferredoxin oxidoreductase subunit alpha: Mlg_0697, Mlg_0788; 2-oxoglutarate/2-oxoacid ferredoxin oxidoreductase subunit beta: Mlg_0696, Mlg_0787.
Step 7: Succinyl-CoA <=> Succinate. ATP + Succinate + CoA <=> ADP + Orthophosphate + Succinyl-CoA (R00405, EC 6.2.1.5). Catalysed by succinyl-CoA synthetase alpha subunit: Mlg_2548; succinyl-CoA synthetase beta subunit: Mlg_2547.
Step 8: Succinate <=> Fumarate. Quinone + Succinate <=> Hydroquinone + Fumarate (R02164, EC 1.3.5.1). Catalysed by succinate dehydrogenase flavoprotein subunit: Mlg_1334; succinate dehydrogenase iron-sulfur subunit: Mlg_1335; succinate dehydrogenase cytochrome b subunit: Mlg_1332; succinate dehydrogenase membrane anchor subunit: Mlg_1333.
Step 9: Fumarate <=> (S)-Malate. (S)-Malate <=> Fumarate + H2O (R01082, EC 4.2.1.2). Catalysed by fumarate hydratase, class I: Mlg_2412; fumarate hydratase, class II: Mlg_1359.
Step 10: (S)-Malate <=> Oxaloacetate. (S)-Malate + NAD+ <=> Oxaloacetate + NADH + H+ (R00342, EC 1.1.1.37). Catalysed by malate dehydrogenase: Mlg_0487.

## Methylcitrate cycle (module M00982, complete in this genome)
Step 1: Oxaloacetate + Propanoyl-CoA <=> 2-Methylcitrate. 2-Methylcitrate + CoA <=> Propanoyl-CoA + Oxaloacetate + H2O (R00931, EC 2.3.3.5). Catalysed by 2-methylcitrate synthase: Mlg_2604.
Step 2: 2-Methylcitrate => 2-Methyl-trans-aconitate. 2-Methylcitrate <=> 2-Methyl-trans-aconitate + H2O (R11263, EC 4.2.1.117). Catalysed by 2-methylcitrate dehydratase (2-methyl-trans-aconitate forming): Mlg_2603.
Step 3: 2-Methyl-trans-aconitate <=> (Z)-But-2-ene-1,2,3-tricarboxylate (R11264, EC 5.3.3.-). Catalysed by 2-methylaconitate isomerase: Mlg_2602.
  Alternative to steps 2-3: 2-Methylcitrate => (Z)-But-2-ene-1,2,3-tricarboxylate. 2-Methylcitrate <=> (Z)-But-2-ene-1,2,3-tricarboxylate + H2O (R04424, EC 4.2.1.79). Catalysed by 2-methylcitrate dehydratase: Mlg_2601.
Step 4: (Z)-But-2-ene-1,2,3-tricarboxylate <=> (2S,3R)-3-Hydroxybutane-1,2,3-tricarboxylate. (2S,3R)-3-Hydroxybutane-1,2,3-tricarboxylate <=> (Z)-But-2-ene-1,2,3-tricarboxylate + H2O (R04425, EC 4.2.1.99). Catalysed by aconitate hydratase 2 / 2-methylisocitrate dehydratase: Mlg_1453; aconitate hydratase A / 2-methylisocitrate dehydratase: Mlg_1454.
Step 5: (2S,3R)-3-Hydroxybutane-1,2,3-tricarboxylate <=> Succinate. (2S,3R)-3-Hydroxybutane-1,2,3-tricarboxylate <=> Pyruvate + Succinate (R00409, EC 4.1.3.30). Catalysed by isocitrate/methylisocitrate lyase: Mlg_2682; methylisocitrate lyase: Mlg_2605.
Step 6: Succinate <=> Fumarate. Reaction R02164 (Mlg_1334, Mlg_1335, Mlg_1332, Mlg_1333), as in step 8 of module M00009.
Step 7: Fumarate <=> (S)-Malate. Reaction R01082 (Mlg_2412, Mlg_1359), as in step 9 of module M00009.
Step 8: (S)-Malate <=> Oxaloacetate. Reaction R00342 (Mlg_0487), as in step 10 of module M00009.

## Glycolysis, core module involving three-carbon compounds (module M00002, complete in this genome)
Step 1: Glycerone phosphate <=> D-Glyceraldehyde 3-phosphate. Reaction R01015 (Mlg_1972), as in step 4 of module M00165.
Step 2: D-Glyceraldehyde 3-phosphate <=> 3-Phospho-D-glyceroyl phosphate. Reaction R01061 (Mlg_1514, Mlg_2260, Mlg_2840), as in step 3 of module M00165.
Step 3: 3-Phospho-D-glyceroyl phosphate <=> 3-Phospho-D-glycerate. Reaction R01512 (Mlg_2842), as in step 2 of module M00165.
Step 4: 3-Phospho-D-glycerate <=> 2-Phospho-D-glycerate. 2-Phospho-D-glycerate <=> 3-Phospho-D-glycerate (R01518, EC 5.4.2.11). Catalysed by 2,3-bisphosphoglycerate-dependent phosphoglycerate mutase: Mlg_1323.
Step 5: 2-Phospho-D-glycerate <=> Phosphoenolpyruvate. 2-Phospho-D-glycerate <=> Phosphoenolpyruvate + H2O (R00658, EC 4.2.1.11). Catalysed by enolase 1/2/3: Mlg_1839.
Step 6: Phosphoenolpyruvate => Pyruvate. ATP + Pyruvate <=> ADP + Phosphoenolpyruvate (R00200, EC 2.7.1.40). Catalysed by pyruvate kinase: Mlg_2843.

## Glyoxylate cycle (module M00012, complete in this genome)
Step 1: Acetyl-CoA + Oxaloacetate <=> Citrate. Reaction R00351 (Mlg_2752, Mlg_2604), as in step 1 of module M00009.
Step 2: Citrate => cis-Aconitate. Reaction R01325 (Mlg_1454, Mlg_1453), as in step 2 of module M00009.
Step 3: cis-Aconitate => Isocitrate. Reaction R01900 (Mlg_1454, Mlg_1453), as in step 2 of module M00009.
Step 4: Isocitrate => Glyoxylate. Isocitrate <=> Succinate + Glyoxylate (R00479, EC 4.1.3.1). Catalysed by isocitrate/methylisocitrate lyase: Mlg_2682.
Step 5: Acetyl-CoA + Glyoxylate <=> (S)-Malate. (S)-Malate + CoA <=> Acetyl-CoA + H2O + Glyoxylate (R00472, EC 2.3.3.9). Catalysed by malate synthase: Mlg_1646.
Step 6: (S)-Malate <=> Oxaloacetate. Reaction R00342 (Mlg_0487), as in step 10 of module M00009.

## Glycine cleavage system (module M00621, complete in this genome)
Step 1: Glycine + Lipoylprotein <=> [Protein]-S8-aminomethyldihydrolipoyllysine + CO2 (R03425, EC 1.4.4.2). Catalysed by glycine cleavage system P protein (glycine dehydrogenase) subunit 1: Mlg_2578; glycine cleavage system P protein (glycine dehydrogenase) subunit 2: Mlg_2580.
Step 2: [Protein]-S8-aminomethyldihydrolipoyllysine + Tetrahydrofolate <=> Dihydrolipoylprotein + 5,10-Methylenetetrahydrofolate + Ammonia (R04125, EC 2.1.2.10). Catalysed by glycine cleavage system T protein (aminomethyltransferase): Mlg_2576.
Step 3: Dihydrolipoylprotein => Lipoylprotein. Dihydrolipoylprotein + NAD+ <=> Lipoylprotein + NADH + H+ (R03815, EC 1.8.1.4). Catalysed by dihydrolipoyl dehydrogenase: Mlg_0271, Mlg_1181, Mlg_2607.
Step 4: From the substrate of step 2: Glycine + Tetrahydrofolate => Ammonia + 5,10-Methylenetetrahydrofolate. Glycine + Tetrahydrofolate + NAD+ <=> 5,10-Methylenetetrahydrofolate + Ammonia + CO2 + NADH + H+ (R01221, EC 1.4.1.27). Catalysed by glycine cleavage system P protein (glycine dehydrogenase) subunit 1: Mlg_2578; glycine cleavage system P protein (glycine dehydrogenase) subunit 2: Mlg_2580; dihydrolipoyl dehydrogenase: Mlg_0271, Mlg_1181, Mlg_2607; glycine cleavage system T protein (aminomethyltransferase): Mlg_2576; glycine cleavage system H protein: Mlg_2577.

## Serine biosynthesis, glycerate-3P => serine (module M00020, complete in this genome)
Step 1: 3-Phospho-D-glycerate => 3-Phosphonooxypyruvate. 3-Phospho-D-glycerate + NAD+ <=> 3-Phosphonooxypyruvate + NADH + H+ (R01513, EC 1.1.1.95). Catalysed by D-3-phosphoglycerate dehydrogenase / 2-oxoglutarate reductase: Mlg_0925.
Step 2: 3-Phosphonooxypyruvate => O-Phospho-L-serine. O-Phospho-L-serine + 2-Oxoglutarate <=> 3-Phosphonooxypyruvate + L-Glutamate (R04173, EC 2.6.1.52). Catalysed by phosphoserine aminotransferase: Mlg_0924.
Step 3: O-Phospho-L-serine => L-Serine. O-Phospho-L-serine + H2O <=> L-Serine + Orthophosphate (R00582, EC 3.1.3.3). Catalysed by phosphoserine phosphatase: Mlg_2041; phosphoserine / homoserine phosphotransferase: Mlg_1629.

## Cysteine biosynthesis, serine => cysteine (module M00021, complete in this genome)
Step 1: L-Serine => O-Acetyl-L-serine. L-Serine + Acetyl-CoA <=> O-Acetyl-L-serine + CoA (R00586, EC 2.3.1.30). Catalysed by serine O-acetyltransferase: Mlg_1246.
Step 2: O-Acetyl-L-serine + Hydrogen sulfide => L-Cysteine. O-Acetyl-L-serine + Hydrogen sulfide <=> L-Cysteine + Acetate (R00897, EC 2.5.1.47). Catalysed by cysteine synthase: Mlg_1718.

## Phosphate acetyltransferase-acetate kinase pathway, acetyl-CoA => acetate (module M00579, complete in this genome)
Step 1: Acetyl-CoA <=> Acetyl phosphate. Acetyl-CoA + Orthophosphate <=> CoA + Acetyl phosphate (R00230, EC 2.3.1.8). Catalysed by phosphate acetyltransferase: Mlg_2378.
Step 2: Acetyl phosphate <=> Acetate. ATP + Acetate <=> ADP + Acetyl phosphate (R00315, EC 2.7.2.1). Catalysed by acetate kinase: Mlg_2377.

## Glycolysis (Embden-Meyerhof pathway), glucose => pyruvate (module M00001, partly present)
Step 1: alpha-D-Glucose => alpha-D-Glucose 6-phosphate. ATP + alpha-D-Glucose <=> ADP + alpha-D-Glucose 6-phosphate (R01786, EC 2.7.1.2). Catalysed by glucokinase: Mlg_0008.
Step 2: alpha-D-Glucose 6-phosphate <=> D-Fructose 6-phosphate (R13199, EC 5.3.1.9). Catalysed by glucose-6-phosphate isomerase: Mlg_0290.
Step 3: D-Fructose 6-phosphate => D-Fructose 1,6-bisphosphate. Reaction R00756 or R05805. No gene is listed for this step.
Step 4: D-Fructose 1,6-bisphosphate <=> Glycerone phosphate + D-Glyceraldehyde 3-phosphate. Reaction R01068 (Mlg_2844, Mlg_2089), as in step 5 of module M00165.
Step 5: Glycerone phosphate <=> D-Glyceraldehyde 3-phosphate. Reaction R01015 (Mlg_1972), as in step 4 of module M00165.
Step 6: D-Glyceraldehyde 3-phosphate <=> 3-Phospho-D-glyceroyl phosphate. Reaction R01061 (Mlg_1514, Mlg_2260, Mlg_2840), as in step 3 of module M00165.
Step 7: 3-Phospho-D-glyceroyl phosphate <=> 3-Phospho-D-glycerate. Reaction R01512 (Mlg_2842), as in step 2 of module M00165.
Step 8: 3-Phospho-D-glycerate <=> 2-Phospho-D-glycerate. Reaction R01518 (Mlg_1323), as in step 4 of module M00002.
Step 9: 2-Phospho-D-glycerate <=> Phosphoenolpyruvate. Reaction R00658 (Mlg_1839), as in step 5 of module M00002.
Step 10: Phosphoenolpyruvate => Pyruvate. Reaction R00200 (Mlg_2843), as in step 6 of module M00002.

## Reductive citrate cycle (Arnon-Buchanan cycle) (module M00173, partly present)
Step 1: Acetyl-CoA <=> Pyruvate. 2 Reduced ferredoxin + Acetyl-CoA + CO2 + 2 H+ <=> 2 Oxidized ferredoxin + Pyruvate + CoA (R01196, EC 1.2.7.11). Catalysed by 2-oxoglutarate/2-oxoacid ferredoxin oxidoreductase subunit alpha: Mlg_0697, Mlg_0788; 2-oxoglutarate/2-oxoacid ferredoxin oxidoreductase subunit beta: Mlg_0696, Mlg_0787.
Step 2: Pyruvate => Phosphoenolpyruvate. ATP + Pyruvate + H2O <=> AMP + Phosphoenolpyruvate + Orthophosphate (R00199, EC 2.7.9.2). Catalysed by pyruvate, water dikinase: Mlg_1890.
Step 3: Phosphoenolpyruvate => Oxaloacetate. Orthophosphate + Oxaloacetate <=> H2O + Phosphoenolpyruvate + CO2 (R00345, EC 4.1.1.31). Catalysed by phosphoenolpyruvate carboxylase: Mlg_0261.
Step 4: Oxaloacetate <=> (S)-Malate. Reaction R00342 (Mlg_0487), as in step 10 of module M00009.
Step 5: (S)-Malate <=> Fumarate. Reaction R01082 (Mlg_2412, Mlg_1359), as in step 9 of module M00009.
Step 6: Fumarate <=> Succinate. Reaction R02164 (Mlg_1334, Mlg_1335, Mlg_1332, Mlg_1333), as in step 8 of module M00009.
Step 7: Succinate <=> Succinyl-CoA. Reaction R00405 (Mlg_2548, Mlg_2547), as in step 7 of module M00009.
Step 8: Succinyl-CoA <=> 2-Oxoglutarate. Reaction R01197 (Mlg_0697, Mlg_0788, Mlg_0696, Mlg_0787), as in the alternative to steps 4-5 of module M00009.
Step 9: 2-Oxoglutarate <=> Isocitrate. Reaction R00267 (Mlg_0262, Mlg_1121), as in step 3 of module M00009.
Step 10: Isocitrate => cis-Aconitate. Reaction R01900 (Mlg_1454, Mlg_1453), as in step 2 of module M00009.
Step 11: cis-Aconitate => Citrate. Reaction R01325 (Mlg_1454, Mlg_1453), as in step 2 of module M00009.
Step 12: Citrate => (3S)-Citryl-CoA. Reaction R01322. No gene is listed for this step.
Step 13: (3S)-Citryl-CoA => Oxaloacetate + Acetyl-CoA. Reaction R00354. No gene is listed for this step.

## Formaldehyde assimilation, serine pathway (module M00346, partly present)
Step 1: Glycine => L-Serine. 5,10-Methylenetetrahydrofolate + Glycine + H2O <=> Tetrahydrofolate + L-Serine (R00945, EC 2.1.2.1). Catalysed by glycine hydroxymethyltransferase: Mlg_0373.
Step 2: L-Serine => Hydroxypyruvate. Reaction R00588. No gene is listed for this step.
Step 3: Hydroxypyruvate => D-Glycerate. D-Glycerate + NAD+ <=> Hydroxypyruvate + NADH + H+ (R01388, EC 1.1.1.29). Catalysed by glycerate dehydrogenase: Mlg_1400.
Step 4: D-Glycerate => 2-Phospho-D-glycerate. D-Glycerate + ATP <=> 2-Phospho-D-glycerate + ADP (R08572, EC 2.7.1.165). Catalysed by glycerate 2-kinase: Mlg_1319.
Step 5: 2-Phospho-D-glycerate <=> Phosphoenolpyruvate. Reaction R00658 (Mlg_1839), as in step 5 of module M00002.
Step 6: Phosphoenolpyruvate => Oxaloacetate. Reaction R00345 (Mlg_0261), as in step 3 of module M00173.
Step 7: Oxaloacetate <=> (S)-Malate. Reaction R00342 (Mlg_0487), as in step 10 of module M00009.
Step 8: (S)-Malate => L-Malyl-CoA. Reaction R01256. No gene is listed for this step.
Step 9: L-Malyl-CoA <=> Glyoxylate. Reaction R00473. No gene is listed for this step.
Step 10: Glyoxylate => Glycine. Reaction R00588. No gene is listed for this step.

## Further reactions
  Acetyl-CoA => Malonyl-CoA. ATP + Acetyl-CoA + HCO3- <=> ADP + Orthophosphate + Malonyl-CoA (R00742, EC 6.4.1.2). Catalysed by acetyl-CoA carboxylase, biotin carboxylase subunit: Mlg_0026; acetyl-CoA carboxylase carboxyl transferase subunit alpha: Mlg_1843; acetyl-CoA carboxylase carboxyl transferase subunit beta: Mlg_1238; acetyl-CoA carboxylase biotin carboxyl carrier protein: Mlg_0025.
  3-Hydroxypropionyl-CoA => Propenoyl-CoA. 3-Hydroxypropionyl-CoA <=> Propenoyl-CoA + H2O (R03045, EC 4.2.1.17). Catalysed by 3-hydroxyacyl-CoA dehydrogenase / enoyl-CoA hydratase / 3-hydroxybutyryl-CoA epimerase: Mlg_2111.
  Crotonoyl-CoA <=> (S)-3-Hydroxybutanoyl-CoA. (S)-3-Hydroxybutanoyl-CoA <=> Crotonoyl-CoA + H2O (R03026, EC 4.2.1.17). Catalysed by 3-hydroxyacyl-CoA dehydrogenase / enoyl-CoA hydratase / 3-hydroxybutyryl-CoA epimerase: Mlg_2111.
  (S)-3-Hydroxybutanoyl-CoA <=> Acetoacetyl-CoA. (S)-3-Hydroxybutanoyl-CoA + NAD+ <=> Acetoacetyl-CoA + NADH + H+ (R01975, EC 1.1.1.35). Catalysed by 3-hydroxyacyl-CoA dehydrogenase / enoyl-CoA hydratase / 3-hydroxybutyryl-CoA epimerase: Mlg_2111; 3-hydroxyacyl-CoA dehydrogenase: Mlg_2126.
  Acetoacetyl-CoA <=> Acetyl-CoA. 2 Acetyl-CoA <=> CoA + Acetoacetyl-CoA (R00238, EC 2.3.1.9). Catalysed by acetyl-CoA C-acetyltransferase: Mlg_0688, Mlg_2706.
  Acetoacetyl-CoA <=> (R)-3-Hydroxybutanoyl-CoA. (R)-3-Hydroxybutanoyl-CoA + NADP+ <=> Acetoacetyl-CoA + NADPH + H+ (R01977, EC 1.1.1.36). Catalysed by acetoacetyl-CoA reductase: Mlg_0994, Mlg_2486.
  (R)-3-Hydroxybutanoyl-CoA <=> Crotonoyl-CoA. (R)-3-Hydroxybutanoyl-CoA <=> Crotonoyl-CoA + H2O (R03027, EC 4.2.1.55). Catalysed by 3-hydroxybutyryl-CoA dehydratase: Mlg_2811.
  D-Ribulose 1,5-bisphosphate => 2-Phosphoglycolate + 3-Phospho-D-glycerate. D-Ribulose 1,5-bisphosphate + Oxygen <=> 3-Phospho-D-glycerate + 2-Phosphoglycolate (R03140, EC 4.1.1.39). Catalysed by ribulose-bisphosphate carboxylase large chain: Mlg_2836; ribulose-bisphosphate carboxylase small chain: Mlg_2837.
  Acetate => Acetyl-CoA. ATP + Acetate + CoA <=> AMP + Diphosphate + Acetyl-CoA (R00235, EC 6.2.1.1). Catalysed by acetyl-CoA synthetase: Mlg_0673, Mlg_2597, Mlg_2650.
  10-Formyltetrahydrofolate => 5,10-Methenyltetrahydrofolate. 5,10-Methenyltetrahydrofolate + H2O <=> 10-Formyltetrahydrofolate + H+ (R01655, EC 3.5.4.9). Catalysed by methylenetetrahydrofolate dehydrogenase (NADP+) / methenyltetrahydrofolate cyclohydrolase: Mlg_0591.
  5,10-Methenyltetrahydrofolate => 5,10-Methylenetetrahydrofolate. 5,10-Methylenetetrahydrofolate + NADP+ <=> 5,10-Methenyltetrahydrofolate + NADPH (R01220, EC 1.5.1.5). Catalysed by methylenetetrahydrofolate dehydrogenase (NADP+) / methenyltetrahydrofolate cyclohydrolase: Mlg_0591.
  5,10-Methylenetetrahydrofolate => 5-Methyltetrahydrofolate. 5-Methyltetrahydrofolate + NAD+ <=> 5,10-Methylenetetrahydrofolate + NADH + H+ (R07168, EC 1.5.1.54). Catalysed by methylenetetrahydrofolate reductase (NADH): Mlg_2264.
  Oxaloacetate => Phosphoenolpyruvate. ATP + Oxaloacetate <=> ADP + Phosphoenolpyruvate + CO2 (R00341, EC 4.1.1.49). Catalysed by phosphoenolpyruvate carboxykinase (ATP): Mlg_2591.
  (S)-Malate <=> Pyruvate + CO2. (S)-Malate + NADP+ <=> Pyruvate + CO2 + NADPH + H+ (R00216, EC 1.1.1.40). Catalysed by malate dehydrogenase (oxaloacetate-decarboxylating)(NADP+): Mlg_0246.
  D-Ribose 5-phosphate <=> 5-Phospho-alpha-D-ribose 1-diphosphate. ATP + D-Ribose 5-phosphate <=> AMP + 5-Phospho-alpha-D-ribose 1-diphosphate (R01049, EC 2.7.6.1). Catalysed by ribose-phosphate pyrophosphokinase: Mlg_0283, Mlg_1731.
  D-Glyceraldehyde => D-Glycerate. D-Glyceraldehyde + H2O + Oxidized ferredoxin <=> D-Glycerate + H+ + Reduced ferredoxin (R08571, EC 1.2.7.5). Catalysed by aldehyde:ferredoxin oxidoreductase: Mlg_1297.
  Pyruvate => Acetyl-CoA. Pyruvate + CoA + NAD+ <=> Acetyl-CoA + CO2 + NADH + H+ (R00209, EC 1.2.1.104). Catalysed by pyruvate dehydrogenase E1 component: Mlg_0269; dihydrolipoyl dehydrogenase: Mlg_0271, Mlg_1181, Mlg_2607; pyruvate dehydrogenase E2 component (dihydrolipoyllysine-residue acetyltransferase): Mlg_0270, Mlg_2595.
  2-Oxoglutarate => Succinyl-CoA. 2-Oxoglutarate + CoA + NAD+ <=> Succinyl-CoA + CO2 + NADH + H+ (R08549, EC 1.2.1.105). Catalysed by 2-oxoglutarate dehydrogenase E1 component: Mlg_2609; dihydrolipoyl dehydrogenase: Mlg_0271, Mlg_1181, Mlg_2607; 2-oxoglutarate dehydrogenase E2 component (dihydrolipoamide succinyltransferase): Mlg_2608.
  alpha-D-Glucose 6-phosphate <=> beta-D-Fructose 6-phosphate (R02740, EC 5.3.1.9). Catalysed by glucose-6-phosphate isomerase: Mlg_0290.
  L-Serine => Ammonia + Pyruvate. L-Serine <=> Pyruvate + Ammonia (R00220, EC 4.3.1.19). Catalysed by threonine dehydratase: Mlg_0087.
  Formate => CO2. Formate + NAD+ <=> H+ + CO2 + NADH (R00519, EC 1.17.1.9). Catalysed by formate dehydrogenase major subunit: Mlg_1286, Mlg_2513; formate dehydrogenase iron-sulfur subunit: Mlg_1287; formate dehydrogenase subunit gamma: Mlg_0635, Mlg_1289, Mlg_2425; formate dehydrogenase beta subunit: Mlg_2512.

## Modules complete in this genome
  Serine biosynthesis, glycerate-3P => serine (M00020)
  Cysteine biosynthesis, serine => cysteine (M00021)
  Citrate cycle, first carbon oxidation, oxaloacetate => 2-oxoglutarate (M00010)
  Citrate cycle, second carbon oxidation, 2-oxoglutarate => oxaloacetate (M00011)
  Glyoxylate cycle (M00012)
  Glycolysis, core module involving three-carbon compounds (M00002)
  PRPP biosynthesis, ribose-5P => PRPP (M00005)
  Pentose phosphate pathway, non-oxidative phase, fructose-6P => ribose-5P (M00007)
  Citrate cycle (TCA cycle, Krebs cycle) (M00009)
  Glycine cleavage system (M00621)
  Phosphate acetyltransferase-acetate kinase pathway, acetyl-CoA => acetate (M00579)
  CAM (Crassulacean acid metabolism), dark (M00168)
  Pyruvate oxidation, pyruvate => acetyl-CoA (M00307)
  Reductive pentose phosphate cycle (Calvin cycle) (M00165)
  Methylcitrate cycle (M00982)
